AGORA2 Escherichia coli O104 H4 str Ec11 4986: Unassigned
Organism: Escherichia coli O104 H4 str Ec11 4986
5 reactions and 9 genes.

- ATP + H+ + Propionate → Propinol adenylate + Diphosphate in the cytosol. Propanoate:CoA ligase (AMP-forming) irreversible, encoded by WP_000078239.1 or AK819_RS20695.
- Propinol adenylate + CoA ⇌ AMP + H+ + Propanoyl-CoA in the cytosol. Propinol Adenylate:Coa Ligase (AMP-Forming) Ec:6.2.1.17 Ec:6.2.1.1, encoded by WP_000078239.1 or AK819_RS20695.
- ATP + D-glycerate → 3-Phospho-D-glycerate + ADP + H+ in the cytosol. ATP:(R)-Glycerate 3-Phosphotransferase Ec:2.7.1.31, encoded by (WP_001299416.1 or AK819_RS25420 or WP_000706355.1) or (WP_000789751.1 or AK819_RS06330 or AK819_RS11280).
- Isocitrate + NADP+ ⇌ oxalatosuccinate(3-) + H+ + NADPH in the cytosol. Isocitrate:NADP+ Oxidoreductase (Decarboxylating) Ec:1.1.1.42, encoded by AK819_RS03445.
- oxalatosuccinate(3-) + H+ → 2-Oxoglutarate + CO2 in the cytosol. Oxalosuccinate:NADP+ Oxidoreductase (Decarboxylating) Ec:1.1.1.42, encoded by AK819_RS03445.